SRR9274678.asm1 (Gibbons-Lab/2021_microbiome_course_data): Metabolite Repair
Organism: an organism or community that the file does not name
8 reactions and 1 gene.
The model file names no subsystems; reactions are grouped by the subsystem or pathway that their identifiers have in BiGG, VMH, KEGG or MetaCyc, so a group may be only a fragment of its pathway.

- H2O + NADH -> (R)-NADHX in the cytosol. NADH hydratase, encoded by k141_72_79 (can also be spontaneous).
- Adenosine 5'-(3-{5-[(2S)-5-carbamoyl-2-hydroxy-3,4-dihydropyridin-1-yl]-5-deoxy-?-D-ribofuranosyl} dihydrogen diphosphate) <-> (R)-NADHX in the cytosol. NADHX epimerase, no gene assigned.
- H2O + NADH -> Adenosine 5'-(3-{5-[(2S)-5-carbamoyl-2-hydroxy-3,4-dihydropyridin-1-yl]-5-deoxy-?-D-ribofuranosyl} dihydrogen diphosphate) in the cytosol. NADH hydratase, encoded by k141_72_79 (can also be spontaneous).
- ADP + Adenosine 5'-(3-{5-[(2S)-5-carbamoyl-2-hydroxy-3,4-dihydropyridin-1-yl]-5-deoxy-?-D-ribofuranosyl} dihydrogen diphosphate) -> AMP + H+ + NADH + Phosphate in the cytosol. NADHX dehydratase, no gene assigned.
- H2O + NADPH -> (R)-NADPHX in the cytosol. NADPH hydratase, encoded by k141_72_79 (can also be spontaneous).
- (R)-NADPHX <-> (S)-NADPHX in the cytosol. NADPHX epimerase, no gene assigned.
- ADP + (S)-NADPHX -> AMP + H+ + NADPH + Phosphate in the cytosol. NADPHX dehydratase, no gene assigned.
- H2O + NADPH -> (S)-NADPHX in the cytosol. NADPH hydratase, encoded by k141_72_79 (can also be spontaneous).